# Mismatch repair - Listeria monocytogenes CFSAN006122
KEGG pathway lmv03430
Organism: Listeria monocytogenes CFSAN006122 (Prokaryotes > Bacteria > Bacilli > Listeria)
Derived from the reference map by orthology, which does not show that the pathway is active here.
Class: Genetic Information Processing > Replication and repair

DNA mismatch repair (MMR) is a highly conserved biological pathway that plays a key role in maintaining genomic stability. MMR corrects DNA mismatches generated during DNA replication, thereby preventing mutations from becoming permanent in dividing cells. MMR also suppresses homologous recombination and was recently shown to play a role in DNA damage signaling. Defects in MMR are associated with genome-wide instability, predisposition to certain types of cancer including HNPCC, resistance to certain chemotherapeutic agents, and abnormalities in meiosis and sterility in mammalian systems. The Escherichia coli MMR pathway has been extensively studied and is well characterized. In E. coli, the mismatch-activated MutS-MutL-ATP complex licenses MutH to incise the nearest unmethylated GATC sequence. UvrD and an exonuclease generate a gap. This gap is filled by pol III and DNA ligase. The GATC sites are then methylated by Dam. Several human MMR proteins have been identified based on their homology to E. coli MMR proteins. These include human homologs of MutS and MutL. Although E. coli MutS and MutL proteins are homodimers, human MutS and MutL homologs are heterodimers. The role of hemimethylated dGATC sites as a signal for strand discrimination is not conserved from E. coli to human. Human MMR is presumed to be nick-directed in vivo, and is thought to discriminate daughter and template strands using a strand-specific nick.

Genes:
  mutS (Y193_08690): DNA mismatch repair protein MutS [K03555]
  Y193_09580: endonuclease MutS2 [K07456]
  mutL (Y193_08685): DNA mismatch repair endonuclease MutL [K03572]
  pcrA (Y193_06785): DNA helicase PcrA [K03657; EC 5.6.2.4]
  Y193_08905: exodeoxyribonuclease VII large subunit [K03601; EC 3.1.11.6]
  Y193_08900: exodeoxyribonuclease VII small subunit [K03602; EC 3.1.11.6]
  recJ (Y193_08080): single-stranded-DNA-specific exonuclease RecJ [K07462; EC 3.1.-.-]
  ssb (Y193_01020): single-stranded DNA-binding protein [K03111]
  ssb (Y193_03095): single-stranded DNA-binding protein [K03111]
  dnaE (Y193_07830): DNA polymerase III subunit alpha [K02337; EC 2.7.7.7]
  Y193_09110: DNA polymerase III subunit alpha [K03763; EC 2.7.7.7]
  dnaN (Y193_01290): DNA polymerase III subunit beta [K02338; EC 2.7.7.7]
  dnaX (Y193_02065): DNA polymerase III subunit gamma/tau [K02343; EC 2.7.7.7]
  holA (Y193_08300): DNA polymerase III subunit delta [K02340; EC 2.7.7.7]
  holB (Y193_00390): DNA polymerase III subunit delta' [K02341; EC 2.7.7.7]
  ligA (Y193_06790): NAD-dependent DNA ligase LigA [K01972; EC 6.5.1.2]
